One subsystem of iCN652 (dxg-9527/mqc), a genome-scale metabolic model of Acinetobacter baumannii AYE: 7 reactions and 18 genes.
The model file names no subsystems; reactions are grouped by the subsystem or pathway that their identifiers have in BiGG, VMH, KEGG or MetaCyc, so a group may be only a fragment of its pathway.

- Butanal C4H8O + H+ + Nicotinamide adenine dinucleotide - reduced <=> 1-Butanol + Nicotinamide adenine dinucleotide in the cytosol. Butanol synthase (EC 1.1.1, 1.1.1.-), encoded by ABAYE0043 or ABAYE0109 or ABAYE0479 or ABAYE1356 or ABAYE2589 or ABAYE2607 or ABAYE2613 or ABAYE2618 or ABAYE2845 or ABAYE3187 or ABAYE3378.
- Acetoacetyl-CoA + H+ + Nicotinamide adenine dinucleotide phosphate - reduced <=> (S)-3-Hydroxybutanoyl-CoA + Nicotinamide adenine dinucleotide phosphate in the cytosol. 3-Hydroxybutanoyl-CoA:NADP+ oxidoreductase (EC 1.1.1.157, 1.1.1.35), encoded by ABAYE2306 or ABAYE2368.
- (R)-3-Hydroxybutanoate + Nicotinamide adenine dinucleotide <=> Acetoacetate + H+ + Nicotinamide adenine dinucleotide - reduced in the cytosol. 3-HYDROXYBUTYRATE-DEHYDROGENASE-RXN (EC 1.1.1.30), encoded by ABAYE1909.
- R R 2 3 Butanediol C4H10O2 + Nicotinamide adenine dinucleotide <=> R Acetoin C4H8O2 + H+ + Nicotinamide adenine dinucleotide - reduced in the cytosol. R R  butanediol dehydrogenase (EC 1.1.1.4), encoded by ABAYE1943.
- R Acetoin C4H8O2 + Nicotinamide adenine dinucleotide => Diacetyl C4H6O2 + H+ + Nicotinamide adenine dinucleotide - reduced in the cytosol. Acetoin dehydrogenase (EC 1.1.1.303), encoded by ABAYE1944.
- R Acetoin C4H8O2 + Nicotinamide adenine dinucleotide phosphate => Diacetyl C4H6O2 + H+ + Nicotinamide adenine dinucleotide phosphate - reduced in the cytosol. Acetoin dehydrogenase, encoded by ABAYE1944.
- CO2 + H2O => H+ + Bicarbonate in the cytosol. HCO3 equilibration reaction (EC 4.2.1.1), encoded by ABAYE0262 or ABAYE2809.

Genes: ABAYE0043, ABAYE0109, ABAYE0479, ABAYE1356, ABAYE2589, ABAYE2607, ABAYE2613, ABAYE2618, ABAYE2845, ABAYE3187, ABAYE3378, ABAYE2306, ABAYE2368, ABAYE1909, ABAYE1943, ABAYE1944, ABAYE0262, ABAYE2809

Subsystem: Butanoate metabolism